Cardiolipin Biosynthesis CL(14:0/16:0/16:1(9Z)/22:0) (SMP0008141, PW008999)

Organism: Saccharomyces cerevisiae
Category: Metabolic

Description
The biosynthesis of cardiolipin (CL) begins in the endoplasmic reticulum. Glycerone phosphate interacts with an NADPH resulting in the release of NADP and glycerol 3-phosphate. Glycerol 3-phosphate reacts with glycerol-3-phosphate O-acyltransferase resulting in the release of 1-acyl-sn-glycerol 3-phosphate (lysophosphatidic acid or LysoPA). The resulting compound reacts with an acyl-CoA via lysophosphatidate acyltransferase, resulting in the release of a phosphatidic acid (PA or 1,2-diacyl-sn-glycerol 3-phosphate). Phosphatidic acid is transported to the mitochondrial outer membrane. Once in, it gets transported into the mitochondrial inner membrane. The phosphatidic acid reacts with cytidine triphosphate through a phosphatidate cytidyltransferase resulting in the release of a CDP-diacylglycerol (CDP-DG). The resulting compound reacts with a glycerol 3-phosphate through a CDP-diacylglycerol-glycerol-3-phosphate 3-phosphatidyltransferase resulting in the release of cytidine monophosphate and phosphatidylglycerophosphate (PGP). PGP reacts with phosphatidylglycerophosphatase GEP4 resulting in the release of phosphatidylglycerol (PG). PG reacts with a CDP-DG through a cardiolipin synthase resulting in the release of CL and cytidine monophosphate. Cardiolipin remodelling begins with the removal of an acyl chain to form 1-monolysocardiolipin (1-MLCL) via the lipase Cld1p. This is followed by the enzyme Taz1p transferring an acyl chain from a phospholipid (e.g. phosphatidylcholine) to reform cardiolipin.

Proteins
Glycerol-3-phosphate O-acyltransferase 2 (GPT2, P36148); Glycerol-3-phosphate O-acyltransferase 1 (SCT1, P32784); acyl-CoA:lyso-phospholipid acyltransferase (ALE1, Q08548); Probable 1-acyl-sn-glycerol-3-phosphate acyltransferase (SLC1, P33333); Lipase 4 (TGL4, P36165); Lysophosphatidic acid:oleoyl-CoA acyltransferase 1 (LOA1, Q06508); Lipase 5 (TGL5, Q12043); CDP-diacylglycerol--glycerol-3-phosphate 3-phosphatidyltransferase (PGS1, P25578); Phosphatidate cytidylyltransferase, mitochondrial (TAM41, P53230); Phosphatidylglycerophosphatase GEP4, mitochondrial (GEP4, P38812); Protein UPS1, mitochondrial (UPS1, Q05776); Mitochondrial distribution and morphology protein 34 (MDM34, P53083); Phosphatidate cytidylyltransferase (CDS1, P38221); Mitochondrial distribution and morphology protein 35 (MDM35, O60200); Maintenance of mitochondrial morphology protein 1 (MMM1, P41800); Mitochondrial distribution and morphology protein 10 (MDM10, P18409); Mitochondrial distribution and morphology protein 12 (MDM12, Q92328); Cardiolipin synthase (CMP-forming) (CRD1, Q07560); lipase Cldp1 (CENPK1137D_3078, N1P9W4); transacylase Taz1p (CENPK1137D_1833, N1NWI7)

Metabolites
(2E)-Hexadecenoyl-CoA; 1-MLCL(0:0/14:0/16:0/16:1(9Z)); 1-palmitoylglycerol 3-phosphate; 2-MLCL(14:0/16:0/16:1(9Z)/0:0); CDP-DG(14:0/16:0); CDP-DG(16:1(9Z)/22:0); CL(14:0/16:0/16:1(9Z)/22:0); Coenzyme A; Cytidine monophosphate; Cytidine triphosphate; Glycerol 3-phosphate; Glycerone phosphate; Hydrogen Ion; NADP; NADPH; PA(14:0/16:0); PG(14:0/16:0); PGP(14:0/16:0); Palmityl-CoA; Phosphate; Pyrophosphate; Water

Steps
1. Hydrogen Ion + Glycerone phosphate + NADPH => NADP + Glycerol 3-phosphate
2. (2E)-Hexadecenoyl-CoA + Glycerol 3-phosphate => Coenzyme A + 1-palmitoylglycerol 3-phosphate; enzyme: Glycerol-3-phosphate O-acyltransferase (GPT2, SCT1)
3. Palmityl-CoA + 1-palmitoylglycerol 3-phosphate => Coenzyme A + PA(14:0/16:0); enzyme: oleoyl-CoA: lysophosphatidate acyltransferase (LOA1, ALE1, TGL4, SLC1, TGL5)
4. Transport: PA(14:0/16:0) [Mitochondrial Outer Membrane] => PA(14:0/16:0) [Inner Membrane]; transporter: Ups1/Mdm35p heterodimer (UPS1, MDM35)
5. Transport: PA(14:0/16:0) [Endoplasmic Reticulum] => PA(14:0/16:0) [Mitochondrial Outer Membrane]; transporter: ERMES COMPLEX (MMM1, MDM12, MDM10, MDM34)
6. Cytidine triphosphate + Hydrogen Ion + PA(14:0/16:0) => CDP-DG(14:0/16:0) + Pyrophosphate; enzyme: Phosphatidate cytidylyltransferase (CDS1, TAM41); EC 2.7.7.41
7. CDP-DG(14:0/16:0) + Glycerol 3-phosphate => PGP(14:0/16:0) + Cytidine monophosphate + Hydrogen Ion; enzyme: CDP-diacylglycerol--glycerol-3-phosphate 3-phosphatidyltransferase (PGS1); EC 2.7.8.5
8. PGP(14:0/16:0) + Water => PG(14:0/16:0) + Phosphate; enzyme: Phosphatidylglycerophosphatase GEP4, mitochondrial (GEP4); EC 3.1.3.27
9. CDP-DG(16:1(9Z)/22:0) + PG(14:0/16:0) => Cytidine monophosphate + Hydrogen Ion + CL(14:0/16:0/16:1(9Z)/22:0); enzyme: Cardiolipin synthase (CMP-forming) (CRD1); EC 2.7.8.41
10. CL(14:0/16:0/16:1(9Z)/22:0) => CL(14:0/16:0/16:1(9Z)/22:0) (the change is not specified)
11. CL(14:0/16:0/16:1(9Z)/22:0) => 1-MLCL(0:0/14:0/16:0/16:1(9Z)); enzyme: lipase Cldp1 (CENPK1137D_3078)
12. 1-MLCL(0:0/14:0/16:0/16:1(9Z)) => 2-MLCL(14:0/16:0/16:1(9Z)/0:0)
13. 2-MLCL(14:0/16:0/16:1(9Z)/0:0) => 2-MLCL(14:0/16:0/16:1(9Z)/0:0) (the change is not specified)
14. 2-MLCL(14:0/16:0/16:1(9Z)/0:0) => CL(14:0/16:0/16:1(9Z)/22:0); enzyme: transacylase Taz1p (CENPK1137D_1833)